One subsystem of AGORA2 Helicobacter pylori GAM249T, a genome-scale metabolic model of Helicobacter pylori GAM249T, version 2.01: 25 reactions and 31 genes.
Reactions are grouped by the subsystem they have in other AGORA2 strains.

1. 1-Pyrroline-4-hydroxy-2-carboxylate aminohydrolase (decyclizing), EC 3.5.4.22
   1-Pyrroline-4-hydroxy-2-carboxylate + H2O + H+ <-> 2,5-Dioxopentanoate + Ammonium  (cytoplasm)
   Genes: HMPREF1410_RS06760
   MetaNetX MNXR93752

2. 5-deoxyadenosine nuclosidase
   5-Deoxyadenosine + H2O -> 5-deoxyribose + Adenine  (cytoplasm)

3. N-acetylornithine carbamoyltransferase, EC 2.1.3.9
   N(2)-acetyl-L-ornithine + Carbamoyl phosphate -> N-Acetyl-L-citrulline + phosphate  (cytoplasm)
   Genes: WP_001948921.1 or HMPREF1410_RS09075
   MetaNetX MNXR8742

4. Adenosylmethionine Decarboxylase, EC 4.1.1.50
   S-Adenosyl-L-methionine + H+ -> S-Adenosylmethioninamine + CO2  (cytoplasm)
   Rhea 15984; KEGG R00178; MetaNetX MNXR95455

5. amidase, EC 3.5.1.4
   4-Guanidinobutanamide + H2O -> 4-Guanidinobutanoate + Ammonium  (cytoplasm)
   Genes: HMPREF1410_RS08770
   MetaNetX MNXR81677

6. L-Arginine:glycine amidinotransferase
   4-Aminobutanoate + L-arginine <-> 4-Guanidinobutanoate + Ornithine  (cytoplasm)
   Genes: WP_001948602.1 or HMPREF1410_RS06815

7. ornithine transaminase, EC 2.6.1.13
   2-Oxoglutarate + Ornithine -> L-Glutamate 5-semialdehyde + L-glutamate  (cytoplasm)
   MetaNetX MNXR32050

8. amidase, EC 3.5.1.4
   H2O + 2-Phenylacetamide -> Ammonium + phenylacetate  (cytoplasm)
   Genes: HMPREF1410_RS08770
   MetaNetX MNXR81678

9. amidase, EC 3.5.1.4
   Acetamide + H2O -> Acetate + Ammonium  (cytoplasm)
   Genes: HMPREF1410_RS08770
   MetaNetX MNXR81680

10. amidase, EC 3.5.1.4
   Acrylamide + H2O -> acrylate + Ammonium  (cytoplasm)
   Genes: HMPREF1410_RS08770
   MetaNetX MNXR81681

11. arginine decarboxylase, EC 4.1.1.19
   L-arginine + H+ -> agmatinium(2+) + CO2  (cytoplasm)
   Genes: WP_001926534.1 or HMPREF1410_RS03285
   MetaNetX MNXR778

12. Agmantine deiminase, EC 3.5.3.12
   agmatinium(2+) + H2O -> N-Carbamoylputrescine + Ammonium  (cytoplasm)
   Genes: HMPREF1410_RS05785
   MetaNetX MNXR81576

13. Creatinine iminohydrolase
   creatinine + H2O + H+ <-> N-Methylhydantoin + Ammonium  (cytoplasm)
   Genes: HMPREF1410_RS07320 or HMPREF1410_RS07310 or WP_000825013.1

14. L-Erythro-4-Hydroxyglutamate:2-Oxoglutarate Aminotransferase, EC 2.6.1.1
   2-Oxoglutarate + erythro-4-hydroxy-L-glutamate(1-) -> 4-hydroxy-2-oxoglutarate(2-) + L-glutamate  (cytoplasm)
   Genes: WP_001948194.1 or HMPREF1410_RS04330
   MetaNetX MNXR33771

15. 2-dehydro-3-deoxy-phosphogluconate aldolase, EC 4.1.2.14
   4-hydroxy-2-oxoglutarate(2-) <-> glyoxylate + Pyruvate  (cytoplasm)
   Genes: (HMPREF1410_RS02940 and HMPREF1410_RS02940) or HMPREF1410_RS02940
   MetaNetX MNXR1487

16. gamma-glutamyl-gamma aminobutyric acid dehydrogenase, EC 1.2.1.-
   gamma-glutamyl-gamma-butyraldehyde + H2O + NADP+ <-> gamma-glutamyl-gamma aminobutyric acid + 2 H+ + NADPH  (cytoplasm)
   Genes: HMPREF1410_RS04030 or WP_001948150.1
   MetaNetX MNXR2598

17. Gamma-glutamyl-gamma aminobutyric acid dehydrogenase, NAD, EC 1.2.1.-
   gamma-glutamyl-gamma-butyraldehyde + H2O + NAD+ <-> gamma-glutamyl-gamma aminobutyric acid + 2 H+ + NADH  (cytoplasm)
   Genes: HMPREF1410_RS04030 or WP_001948150.1
   MetaNetX MNXR85589

18. methylthioadenosine nucleosidase, EC 3.2.2.16
   5-Methylthioadenosine + H2O -> 5-Methylthio-D-ribose + Adenine  (cytoplasm)
   MetaNetX MNXR3638

19. L-ProlineNADP+ 5-oxidoreductase, EC 1.5.1.2
   NADP+ + L-proline <-> 1-Pyrroline-5-carboxylate + 2 H+ + NADPH  (cytoplasm)
   Genes: HMPREF1410_RS08160 or WP_001948778.1
   MetaNetX MNXR7299

20. L-ProlineNAD+ 5-Oxidoreductase, EC 1.5.1.2, 1.5.99.8
   NAD+ + L-proline -> 1-Pyrroline-5-carboxylate + 2 H+ + NADH  (cytoplasm)
   Genes: WP_001948778.1 or HMPREF1410_RS08160
   Rhea 14108; KEGG R01248; MetaNetX MNXR102303

21. Proline Dehydrogenase, EC 1.5.-.-, 1.5.99.8
   FAD + L-proline -> 1-Pyrroline-5-carboxylate + FADH2 + H+  (cytoplasm)
   Genes: HMPREF1410_RS05755
   KEGG R10507; MetaNetX MNXR103187

22. Proline dehydrogenase (trans-4-Hydroxy-L-proline), EC 1.5.99.8
   trans-4-hydroxy-L-proline + FAD <-> L-1-Pyrroline-3-hydroxy-5-carboxylate + FADH2 + H+  (cytoplasm)
   Genes: HMPREF1410_RS05755
   MetaNetX MNXR85051

23. Spermidine:putrescine 4-aminobutyltransferase
   Putrescine + Spermidine <-> trimethylenediaminium + Homospermidine  (cytoplasm)
   Genes: WP_025454574.1

24. Putrescine:putrescine 4-aminobutyltransferase (ammonia-forming)
   2 Putrescine <-> Homospermidine + Ammonium  (cytoplasm)
   Genes: WP_025454574.1

25. urease, EC 3.5.1.5
   H2O + 2 H+ + Urea -> CO2 + 2 Ammonium  (cytoplasm)
   Genes: (HMPREF1410_RS05665 and HMPREF1410_RS05660 and HMPREF1410_RS05660) or ((WP_000583026.1 or HMPREF1410_RS05675) and (HMPREF1410_RS05685 or WP_000238762.1) and (WP_001948408.1 or HMPREF1410_RS05680) and HMPREF1410_RS05690) or HMPREF1410_RS05290
   MetaNetX MNXR84402

Genes: HMPREF1410_RS06760, WP_001948921.1, HMPREF1410_RS09075, HMPREF1410_RS05785, HMPREF1410_RS08770, WP_001948602.1, HMPREF1410_RS06815, WP_001926534.1, HMPREF1410_RS03285, HMPREF1410_RS07320, HMPREF1410_RS07310, WP_000825013.1, HMPREF1410_RS02940, WP_001948194.1, HMPREF1410_RS04330, HMPREF1410_RS04030, WP_001948150.1, HMPREF1410_RS08160, WP_001948778.1, HMPREF1410_RS05755, WP_025454574.1, HMPREF1410_RS05665, HMPREF1410_RS05660, WP_000583026.1, HMPREF1410_RS05675, HMPREF1410_RS05685, WP_000238762.1, WP_001948408.1, HMPREF1410_RS05680, HMPREF1410_RS05690, HMPREF1410_RS05290

Subsystem: Arginine and proline metabolism